One subsystem of HS (PaulineGHG/aucomana), a genome-scale metabolic model of an organism or community that the file does not name: 3 reactions and 4 genes.

1. nicotinate-nucleotide--dimethylbenzimidazole phosphoribosyltransferase
   β-nicotinate D-ribonucleotide + 2-methyladenine → nicotinate + 2-methyladenine ribotide phosphate + H+  (cytosol)
   Genes: (CP000802_1_2106) or (CP000802_1_1237)

2. cobalamin 5'-phosphate synthase
   adenosylcobinamide-GDP + 2-methyladenine ribotide phosphate → Coα-[α-(2-methyladenin-9-yl)]-Coβ-adenosylcobamide 5'-phosphate + GMP + H+  (cytosol)
   Genes: CP000802_1_2107

3. alpha-ribazole phosphatase
   Coα-[α-(2-methyladenin-9-yl)]-Coβ-adenosylcobamide 5'-phosphate + H2O → Coα-[α-(2-methyladenin-7-yl)]-Coβ-adenosylcobamide + phosphate  (cytosol)
   Genes: CP000802_1_0689

Genes: CP000802_1_2106, CP000802_1_1237, CP000802_1_2107, CP000802_1_0689

Subsystem: 2-methyladeninyl adenosylcobamide biosynthesis from adenosylcobinamide-GDP